One subsystem of sve_target_model_sco (kaist-sbml/gem), a genome-scale metabolic model of an organism or community that the file does not name: 15 reactions and 22 genes.

- 2-Dehydro-3-deoxy-D-gluconate 6-phosphate => Pyruvate + Glyceraldehyde 3-phosphate in the cytoplasm. 2-dehydro-3-deoxy-phosphogluconate aldolase (EC 4.1.2.14, 4.1.2.55), encoded by SCO0852 or SVEN_RS09780 or SCO3495.
- Glyceraldehyde 3-phosphate + Sedoheptulose 7-phosphate <=> D-Fructose 6-phosphate + D-Erythrose 4-phosphate in the cytoplasm. transaldolase (EC 2.2.1.2), encoded by SVEN_RS07680.
- Sedoheptulose 1,7-bisphosphate <=> Dihydroxyacetone phosphate + D-Erythrose 4-phosphate in the cytoplasm. Sedoheptulose 1,7-bisphosphate D-glyceraldehyde-3-phosphate-lyase (EC 4.1.2, 4.1.2.13), encoded by SVEN_RS16880.
- D-Erythrose 4-phosphate + D-Xylulose 5-phosphate <=> Glyceraldehyde 3-phosphate + D-Fructose 6-phosphate in the cytoplasm. transketolase (EC 2.2.1.1), encoded by SVEN_RS07675 or SVEN_RS07675.
- D-Xylulose 5-phosphate + alpha-D-Ribose 5-phosphate <=> Sedoheptulose 7-phosphate + Glyceraldehyde 3-phosphate in the cytoplasm. transketolase (EC 2.2.1.1), encoded by SVEN_RS07675 or SVEN_RS07675.
- Sedoheptulose 7-phosphate + ATP => Sedoheptulose 1,7-bisphosphate + ADP + H+ in the cytoplasm. phosphofructokinase (s7p) (EC 2.7.1, 2.7.1.11), encoded by SVEN_RS25195 or SVEN_RS03980 or SVEN_RS25195 or SVEN_RS03980.
- D-Glucose + NAD+ => NADH + H+ + D-Glucono-1,5-lactone in the cytoplasm. glucose 1-dehydrogenase, encoded by SVEN_RS07105 or SVEN_RS04390 or SVEN_RS30945 or SVEN_RS10985 or SVEN_RS30320.
- D-Glucono-1,5-lactone + H2O <=> D-Gluconate + H+ in the cytoplasm. gluconolactonase, encoded by SVEN_RS09715.
- NADP+ + D-Glucose 6-phosphate => H+ + 6-phospho-D-glucono-1,5-lactone + NADPH in the cytoplasm. glucose 6-phosphate dehydrogenase, encoded by SVEN_RS07685.
- 6-phospho-D-glucono-1,5-lactone + H2O => H+ + 6-Phospho-D-gluconate in the cytoplasm. 6-phosphogluconolactonase (EC 3.1.1.31), encoded by SVEN_RS07695.
- NADP+ + 6-Phospho-D-gluconate => D-Ribulose 5-phosphate + NADPH + CO2 in the cytoplasm. phosphogluconate dehydrogenase (NADP) (EC 1.1.1.351, 1.1.1.44), encoded by SVEN_RS18060 or SVEN_RS18060. Closed in the default model.
- D-Ribulose 5-phosphate <=> D-Xylulose 5-phosphate in the cytoplasm. ribulose 5-phosphate 3-epimerase (EC 5.1.3.1), encoded by SVEN_RS05155.
- D-Xylulose 5-phosphate + Phosphate => Glyceraldehyde 3-phosphate + H2O + Acetyl phosphate in the cytoplasm. phosphoketolase, encoded by SVEN_RS29435.
- alpha-D-Ribose 5-phosphate <=> D-Ribulose 5-phosphate in the cytoplasm. ribose-5-phosphate isomerase (EC 5.3.1.6), encoded by SCO0579 or SCO1224 or SVEN_RS11870.
- NAD+ + 6-Phospho-D-gluconate => D-Ribulose 5-phosphate + CO2 + NADH in the cytoplasm. phosphogluconate dehydrogenase (NAD), encoded by SVEN_RS18060 or SVEN_RS18060.

Genes: SCO0852, SVEN_RS09780, SCO3495, SVEN_RS16880, SVEN_RS07105, SVEN_RS04390, SVEN_RS30945, SVEN_RS10985, SVEN_RS30320, SVEN_RS07685, SVEN_RS09715, SVEN_RS18060, SVEN_RS25195, SVEN_RS03980, SVEN_RS07695, SVEN_RS29435, SVEN_RS05155, SCO0579, SCO1224, SVEN_RS11870, SVEN_RS07680, SVEN_RS07675

Subsystem: Pentose Phosphate Pathway